Pathway: Phenylalanine metabolism - Bradyrhizobium sp. C-145
KEGG pathway braz00360
Organism: Bradyrhizobium sp. C-145 (Prokaryotes > Bacteria > Alphaproteobacteria > Bradyrhizobium)
Projected from a reference pathway through KEGG orthologs, so not all of it need apply to this organism.
Class: Metabolism > Amino acid metabolism

## Phenylacetate degradation, phenylaxetate => acetyl-CoA/succinyl-CoA (module M00878, partly present)
(1) Phenylacetic acid => Phenylacetyl-CoA. ATP + Phenylacetic acid + CoA <=> AMP + Diphosphate + Phenylacetyl-CoA (R02539, EC 6.2.1.30). Catalysed by phenylacetate-CoA ligase: paaF (LRP30_12360).
(2) Phenylacetyl-CoA => 2-(1,2-Epoxy-1,2-dihydrophenyl)acetyl-CoA. Phenylacetyl-CoA + Oxygen + NADPH + H+ <=> 2-(1,2-Epoxy-1,2-dihydrophenyl)acetyl-CoA + H2O + NADP+ (R09838, EC 1.14.13.149). Catalysed by ring-1,2-phenylacetyl-CoA epoxidase subunit PaaA: paaA (LRP30_12330); ring-1,2-phenylacetyl-CoA epoxidase subunit PaaB: paaB (LRP30_12335); ring-1,2-phenylacetyl-CoA epoxidase subunit PaaC: paaC (LRP30_12340); ring-1,2-phenylacetyl-CoA epoxidase subunit PaaD: paaJ (LRP30_12345); ring-1,2-phenylacetyl-CoA epoxidase subunit PaaE: paaK (LRP30_12350).
(3) 2-(1,2-Epoxy-1,2-dihydrophenyl)acetyl-CoA <=> 2-Oxepin-2(3H)-ylideneacetyl-CoA (R09837, EC 5.3.3.18). Catalysed by 2-(1,2-epoxy-1,2-dihydrophenyl)acetyl-CoA isomerase: LRP30_42850, LRP30_12570.
(4) 2-Oxepin-2(3H)-ylideneacetyl-CoA => 3-Oxo-5,6-dehydrosuberyl-CoA semialdehyde. Reaction R09836. No gene is listed for this step.
(5) 3-Oxo-5,6-dehydrosuberyl-CoA semialdehyde => 3-Oxo-5,6-dehydrosuberyl-CoA. Reaction R09820. No gene is listed for this step.
(6) 3-Oxo-5,6-dehydrosuberyl-CoA => 5-Carboxy-2-pentenoyl-CoA. 3-Oxo-5,6-dehydrosuberyl-CoA + CoA <=> 5-Carboxy-2-pentenoyl-CoA + Acetyl-CoA (R09839, EC 2.3.1.223). Catalysed by 2-(1,2-epoxy-1,2-dihydrophenyl)acetyl-CoA isomerase: LRP30_42850, LRP30_12570.
(7) 5-Carboxy-2-pentenoyl-CoA => (3S)-3-Hydroxyadipyl-CoA. 5-Carboxy-2-pentenoyl-CoA + H2O <=> (3S)-3-Hydroxyadipyl-CoA (R06942, EC 4.2.1.17). Catalysed by enoyl-CoA hydratase: LRP30_13000.
(8) (3S)-3-Hydroxyadipyl-CoA => 3-Oxoadipyl-CoA. (3S)-3-Hydroxyadipyl-CoA + NAD+ <=> 3-Oxoadipyl-CoA + NADH + H+ (R06941, EC 1.1.1.157). Catalysed by 3-hydroxybutyryl-CoA dehydrogenase: LRP30_27990, LRP30_28705, LRP30_03920.
(9) 3-Oxoadipyl-CoA => Succinyl-CoA. Reaction R00829. No gene is listed for this step.

## Further reactions
trans-Cinnamate => cis-3-(3-Carboxyethenyl)-3,5-cyclohexadiene-1,2-diol. trans-Cinnamate + Oxygen + NADH + H+ <=> cis-3-(3-Carboxyethenyl)-3,5-cyclohexadiene-1,2-diol + NAD+ (R06783, EC 1.14.12.19). Catalysed by 3-phenylpropionate/trans-cinnamate dioxygenase ferredoxin reductase component: LRP30_12070.
trans-3-Hydroxycinnamate => trans-2,3-Dihydroxycinnamate. trans-3-Hydroxycinnamate + Oxygen + NADH + H+ <=> trans-2,3-Dihydroxycinnamate + H2O + NAD+ (R06787, EC 1.14.13.127). Catalysed by 3-(3-hydroxy-phenyl)propionate hydroxylase: LRP30_23855, LRP30_01485, LRP30_35710.
2-Hydroxy-2,4-pentadienoate => 4-Hydroxy-2-oxopentanoate. 2-Hydroxy-2,4-pentadienoate + H2O <=> 4-Hydroxy-2-oxopentanoate (R02601, EC 4.2.1.80). Catalysed by 2-keto-4-pentenoate hydratase: LRP30_00070.
3-(3-Hydroxyphenyl)propanoic acid => 3-(2,3-Dihydroxyphenyl)propanoate. 3-(3-Hydroxyphenyl)propanoic acid + Oxygen + NADH + H+ <=> 3-(2,3-Dihydroxyphenyl)propanoate + H2O + NAD+ (R06786, EC 1.14.13.127). Catalysed by 3-(3-hydroxy-phenyl)propionate hydroxylase: LRP30_23855, LRP30_01485, LRP30_35710.
Phenylpropanoate => cis-3-(Carboxy-ethyl)-3,5-cyclo-hexadiene-1,2-diol. Phenylpropanoate + Oxygen + NADH + H+ <=> cis-3-(Carboxy-ethyl)-3,5-cyclo-hexadiene-1,2-diol + NAD+ (R06782, EC 1.14.12.19). Catalysed by 3-phenylpropionate/trans-cinnamate dioxygenase ferredoxin reductase component: LRP30_12070.
Phenylacetyl-CoA => Phenylacetic acid. Phenylacetyl-CoA + H2O <=> Phenylacetic acid + CoA (R09840, EC 3.1.2.-). Catalysed by acyl-CoA thioesterase: paaI (LRP30_12355).
Phenyllactate <=> Phenylpyruvate. Phenyllactate + NAD+ <=> Phenylpyruvate + NADH + H+ (R01370, EC 1.1.1.237). Catalysed by hydroxycarboxylate dehydrogenase B: LRP30_12450.
Phenylpyruvate <=> L-Phenylalanine. L-Phenylalanine + 2-Oxoglutarate <=> Phenylpyruvate + L-Glutamate (R00694, EC 2.6.1.1, 2.6.1.9). Catalysed by aspartate aminotransferase: LRP30_05660; histidinol-phosphate aminotransferase: hisC (LRP30_04020).
D-Phenylalanine => Phenylpyruvate. D-Phenylalanine + H2O + Quinone <=> Phenylpyruvate + Ammonia + Hydroquinone (R01374, EC 1.4.5.1). Catalysed by D-amino-acid dehydrogenase: LRP30_36110, LRP30_08425.
Phenylpyruvate => 2-Hydroxyphenylacetate. Phenylpyruvate + Oxygen <=> 2-Hydroxyphenylacetate + CO2 (R01372, EC 1.13.11.27). Catalysed by 4-hydroxyphenylpyruvate dioxygenase: hppD (LRP30_08630).
D-Phenylalanine <=> Phenylpyruvate. D-Phenylalanine + 2-Oxoglutarate <=> Phenylpyruvate + D-Glutamate (R01582, EC 2.6.1.21). Catalysed by D-alanine transaminase: LRP30_04830.
2-Phenylacetamide => Phenylacetic acid. 2-Phenylacetamide + H2O <=> Phenylacetic acid + Ammonia (R02540, EC 3.5.1.4). Catalysed by amidase: LRP30_01830, LRP30_35785, LRP30_39715, LRP30_43120, LRP30_12435, LRP30_43310, LRP30_14330, LRP30_16755, LRP30_17310, LRP30_07865.
L-Phenylalanine => 2-Phenylacetamide. L-Phenylalanine + Oxygen <=> 2-Phenylacetamide + CO2 (R00698, EC 1.11.1.21). Catalysed by catalase-peroxidase: katG (LRP30_44145).
L-Phenylalanine => Phenethylamine. L-Phenylalanine <=> Phenethylamine + CO2 (R00699, EC 4.1.1.28). Catalysed by aromatic-L-amino-acid/L-tryptophan decarboxylase: LRP30_26935.
Phenethylamine <=> Phenylacetaldehyde. Phenethylamine + Oxygen + H2O <=> Phenylacetaldehyde + Ammonia + Hydrogen peroxide (R02613, EC 1.4.3.4). Catalysed by monoamine oxidase: LRP30_00480.
Phenyllactate <=> Phenylpyruvate. Phenyllactate + NADP+ <=> Phenylpyruvate + NADPH + H+ (R01371, EC 1.1.1.237). Catalysed by hydroxycarboxylate dehydrogenase B: LRP30_12450.
